One subsystem of SRR9206141.asm1 (Gibbons-Lab/2021_microbiome_course_data), a genome-scale metabolic model of an organism or community that the file does not name: 7 reactions and 10 genes.
The model file names no subsystems; reactions are grouped by the subsystem or pathway that their identifiers have in BiGG, VMH, KEGG or MetaCyc, so a group may be only a fragment of its pathway.

1. CHOLD3
   Choline + NADP+ → Betaine aldehyde + H+ + NADPH  (cytosol)
   Genes: k141_103_31

2. Betaine-aldehyde dehydrogenase, EC 1.2.1.8
   Betaine aldehyde + H2O + NAD+ → Glycine betaine + 2 H+ + NADH  (cytosol)
   Genes: k141_57_13

3. Glycine-cleavage complex, EC 1.4.4.2
   Glycine + H+ + Lipoylprotein S2X → S Aminomethyldihydrolipoylprotein CH6NS2X + CO2  (cytosol)
   Genes: k141_38_83 or (k141_38_83 and k141_85_41) or (k141_130_75 and k141_24_56 and k141_38_83)

4. 2-Oxobutanoate dehydrogenase, cytosolic
   2-Oxobutanoate + CoA + NAD+ → CO2 + NADH + Propanoyl-CoA  (cytosol)
   Genes: (k141_130_75 and k141_64_27) or (k141_53_3 and k141_64_27)

5. SERDA
   L-Serine → 2-aminoprop-2-enoate + H2O + H+  (cytosol)
   Genes: k141_144_119

6. APDH
   2-aminoprop-2-enoate + H2O + H+ → Ammonium + Pyruvate  (cytosol)

7. Serine racemase, EC 5.1.1.10, 5.1.1.18
   L-Serine ⇌ D-Serine  (cytosol)
   Genes: k141_33_22

Genes: k141_57_13, k141_103_31, k141_38_83, k141_85_41, k141_130_75, k141_24_56, k141_64_27, k141_53_3, k141_144_119, k141_33_22

Subsystem: Glycine, serine and threonine metabolism